# Tryptophan metabolism - Acinetobacter sp. C32I
KEGG pathway accx00380
Organism: Acinetobacter sp. C32I
Projected from a reference pathway through KEGG orthologs, so not all of it need apply to this organism.
Only part of this genome's gene assignments is listed here.
Class: Metabolism > Amino acid metabolism

Reactions
2-Oxoadipate => Glutaryl-CoA. 2-Oxoadipate + CoA + NAD+ <=> Glutaryl-CoA + CO2 + NADH + H+ (R01933, EC 1.2.1.-). Catalysed by dihydrolipoyl dehydrogenase: lpdA (NDN13_18770); 2-oxoglutarate dehydrogenase E2 component (dihydrolipoamide succinyltransferase): odhB (NDN13_18765).
